Cardiolipin Biosynthesis CL(14:1(9Z)/15:1(11Z)/15:1(9Z)/16:1(11Z)) (SMP0009977, PW010835)

Organism: Saccharomyces cerevisiae
Category: Metabolic

Reactions
1. Hydrogen Ion + Glycerone phosphate + NADPH => NADP + Glycerol 3-phosphate
2. (2E)-Hexadecenoyl-CoA + Glycerol 3-phosphate => Coenzyme A + 1-palmitoylglycerol 3-phosphate; catalysed by Glycerol-3-phosphate O-acyltransferase (GPT2, SCT1)
3. Palmityl-CoA + 1-palmitoylglycerol 3-phosphate => Coenzyme A + PA(14:1(9Z)/15:1(11Z)); catalysed by oleoyl-CoA: lysophosphatidate acyltransferase (LOA1, ALE1, TGL4, SLC1, TGL5)
4. Transport: PA(14:1(9Z)/15:1(11Z)) [Mitochondrial Outer Membrane] => PA(14:1(9Z)/15:1(11Z)) [Inner Membrane]; transporter: Ups1/Mdm35p heterodimer (UPS1, MDM35)
5. Transport: PA(14:1(9Z)/15:1(11Z)) [Endoplasmic Reticulum] => PA(14:1(9Z)/15:1(11Z)) [Mitochondrial Outer Membrane]; transporter: ERMES COMPLEX (MMM1, MDM12, MDM10, MDM34)
6. Cytidine triphosphate + Hydrogen Ion + PA(14:1(9Z)/15:1(11Z)) => Pyrophosphate + CDP-DG(14:1(9Z)/15:1(11Z)); catalysed by Phosphatidate cytidylyltransferase (CDS1, TAM41); EC 2.7.7.41
7. Glycerol 3-phosphate + CDP-DG(14:1(9Z)/15:1(11Z)) => Cytidine monophosphate + PGP(16:0/16:0) + Hydrogen Ion; catalysed by CDP-diacylglycerol--glycerol-3-phosphate 3-phosphatidyltransferase (PGS1); EC 2.7.8.5
8. Water + PGP(16:0/16:0) => PG(16:0/16:0) + Phosphate; catalysed by Phosphatidylglycerophosphatase GEP4, mitochondrial (GEP4); EC 3.1.3.27
9. PG(16:0/16:0) + CDP-DG(15:1(9Z)/16:1(11Z)) => Cytidine monophosphate + CL(14:1(9Z)/15:1(11Z)/15:1(9Z)/16:1(11Z)) + Hydrogen Ion; catalysed by Cardiolipin synthase (CMP-forming) (CRD1); EC 2.7.8.41
10. CL(14:1(9Z)/15:1(11Z)/15:1(9Z)/16:1(11Z)) => CL(14:1(9Z)/15:1(11Z)/15:1(9Z)/16:1(11Z)) (the change is not specified)
11. CL(14:1(9Z)/15:1(11Z)/15:1(9Z)/16:1(11Z)) => 1-MLCL(0:0/16:0/16:0/16:0); catalysed by lipase Cldp1 (CENPK1137D_3078)
12. 1-MLCL(0:0/16:0/16:0/16:0) => 2-MLCL(16:0/16:0/16:0/0:0)
13. 2-MLCL(16:0/16:0/16:0/0:0) => 2-MLCL(16:0/16:0/16:0/0:0) (the change is not specified)
14. 2-MLCL(16:0/16:0/16:0/0:0) => CL(14:1(9Z)/15:1(11Z)/15:1(9Z)/16:1(11Z)); catalysed by transacylase Taz1p (CENPK1137D_1833)

Proteins
Glycerol-3-phosphate O-acyltransferase 2 (GPT2, P36148); Glycerol-3-phosphate O-acyltransferase 1 (SCT1, P32784); acyl-CoA:lyso-phospholipid acyltransferase (ALE1, Q08548); Probable 1-acyl-sn-glycerol-3-phosphate acyltransferase (SLC1, P33333); Lipase 4 (TGL4, P36165); Lysophosphatidic acid:oleoyl-CoA acyltransferase 1 (LOA1, Q06508); Lipase 5 (TGL5, Q12043); CDP-diacylglycerol--glycerol-3-phosphate 3-phosphatidyltransferase (PGS1, P25578); Phosphatidate cytidylyltransferase, mitochondrial (TAM41, P53230); Phosphatidylglycerophosphatase GEP4, mitochondrial (GEP4, P38812); Protein UPS1, mitochondrial (UPS1, Q05776); Mitochondrial distribution and morphology protein 34 (MDM34, P53083); Phosphatidate cytidylyltransferase (CDS1, P38221); Mitochondrial distribution and morphology protein 35 (MDM35, O60200); Maintenance of mitochondrial morphology protein 1 (MMM1, P41800); Mitochondrial distribution and morphology protein 10 (MDM10, P18409); Mitochondrial distribution and morphology protein 12 (MDM12, Q92328); Cardiolipin synthase (CMP-forming) (CRD1, Q07560); lipase Cldp1 (CENPK1137D_3078, N1P9W4); transacylase Taz1p (CENPK1137D_1833, N1NWI7)

Metabolites
(2E)-Hexadecenoyl-CoA; 1-MLCL(0:0/16:0/16:0/16:0); 1-palmitoylglycerol 3-phosphate; 2-MLCL(16:0/16:0/16:0/0:0); CDP-DG(14:1(9Z)/15:1(11Z)); CDP-DG(15:1(9Z)/16:1(11Z)); CL(14:1(9Z)/15:1(11Z)/15:1(9Z)/16:1(11Z)); Coenzyme A; Cytidine monophosphate; Cytidine triphosphate; Glycerol 3-phosphate; Glycerone phosphate; Hydrogen Ion; NADP; NADPH; PA(14:1(9Z)/15:1(11Z)); PG(16:0/16:0); PGP(16:0/16:0); Palmityl-CoA; Phosphate; Pyrophosphate; Water

Description
The biosynthesis of cardiolipin (CL) begins in the endoplasmic reticulum. Glycerone phosphate interacts with an NADPH resulting in the release of NADP and glycerol 3-phosphate. Glycerol 3-phosphate reacts with glycerol-3-phosphate O-acyltransferase resulting in the release of 1-acyl-sn-glycerol 3-phosphate (lysophosphatidic acid or LysoPA). The resulting compound reacts with an acyl-CoA via lysophosphatidate acyltransferase, resulting in the release of a phosphatidic acid (PA or 1,2-diacyl-sn-glycerol 3-phosphate). Phosphatidic acid is transported to the mitochondrial outer membrane. Once in, it gets transported into the mitochondrial inner membrane. The phosphatidic acid reacts with cytidine triphosphate through a phosphatidate cytidyltransferase resulting in the release of a CDP-diacylglycerol (CDP-DG). The resulting compound reacts with a glycerol 3-phosphate through a CDP-diacylglycerol-glycerol-3-phosphate 3-phosphatidyltransferase resulting in the release of cytidine monophosphate and phosphatidylglycerophosphate (PGP). PGP reacts with phosphatidylglycerophosphatase GEP4 resulting in the release of phosphatidylglycerol (PG). PG reacts with a CDP-DG through a cardiolipin synthase resulting in the release of CL and cytidine monophosphate. Cardiolipin remodelling begins with the removal of an acyl chain to form 1-monolysocardiolipin (1-MLCL) via the lipase Cld1p. This is followed by the enzyme Taz1p transferring an acyl chain from a phospholipid (e.g. phosphatidylcholine) to reform cardiolipin.